Naphthalene degradation in Streptomyces collinus Tu 365
Subsystem of KBase model GCF_000444875.1, a genome-scale metabolic model of Streptomyces collinus Tu 365. It holds 3 reactions and 1 gene.
The model file names no subsystems; reactions are grouped by the subsystem or pathway that their identifiers have in BiGG, VMH, KEGG or MetaCyc, so a group may be only a fragment of its pathway.

1. salicylate,NADH:oxygen oxidoreductase (1-hydroxylating,decarboxylating), EC 1.14.13.1
   NADH + O2 + 2 H+ + 3-Methylsalicylate → H2O + NAD + CO2 + 3-Methylcatechol  (cytosol)
   Genes: B446_RS23875
   KEGG R06915

2. salicylate,NADH:oxygen oxidoreductase (1-hydroxylating,decarboxylating), EC 1.14.13.1
   NADH + O2 + 2 H+ + m-Cresotic acid → H2O + NAD + CO2 + 4-Methylcatechol  (cytosol)
   Genes: B446_RS23875
   KEGG R06939

3. salicylate,NADH:oxygen oxidoreductase (1-hydroxylating,decarboxylating), EC 1.14.13.1
   NADH + O2 + 2 H+ + 4-Hydroxymethylsalicylate → H2O + NAD + CO2 + 4-Hydroxymethylcatechol  (cytosol)
   Genes: B446_RS23875
   KEGG R06936